Glyoxylate and dicarboxylate metabolism in uncultured Roseburia sp.
Subsystem of 512314.0 (lanl/friendlyNets), a genome-scale metabolic model of uncultured Roseburia sp.. It holds 7 reactions and 10 genes.
The model file names no subsystems; reactions are grouped by the subsystem or pathway that their identifiers have in BiGG, VMH, KEGG or MetaCyc, so a group may be only a fragment of its pathway.

1. (3R)-3-Hydroxybutanoyl-CoA hydro-lyase, EC 4.2.1.55
   (R)-3-Hydroxybutanoyl-CoA <=> Crotonyl-CoA + H2O  (cytosol)
   Genes: SCI74688.1

2. (R,R)-tartrate hydro-lyase (oxaloacetate-forming), EC 4.2.1.32
   Tartrate => H2O + Oxaloacetate  (cytosol)
   Genes: SCI40630.1 or SCI40662.1

3. hydroxypyruvate aldose-ketose-isomerase, EC 5.3.1.22
   Hydroxypyruvate <=> Tartronate semialdehyde  (cytosol)
   Genes: SCJ29200.1

4. 4-hydroxy-2-oxoglutarate glyoxylate-lyase (pyruvate-forming), EC 4.1.3.16, 4.1.3.42
   4-Hydroxy-2-oxoglutarate <=> Pyruvate + Glyoxalate  (cytosol)
   Genes: SCI88608.1 and SCI88608.1

5. Formate:NAD+ oxidoreductase, EC 1.17.1.9, 1.2.1.2
   NAD + Formate => NADH + CO2  (cytosol)
   Genes: SCI55460.1 or SCI43796.1 or SCI43772.1

6. 2-Phosphoglycolate phosphohydrolase, EC 3.1.3.18
   2-Phosphoglycolate + H2O => Phosphate + Glycolate  (cytosol)
   Genes: SCI95270.1

7. Glycolate:oxygen 2-oxidoreductase, EC 1.1.3.15
   O2 + Glycolate => H2O2 + Glyoxalate  (cytosol)
   Genes: SCI28911.1

Genes: SCI74688.1, SCI40630.1, SCI40662.1, SCJ29200.1, SCI28911.1, SCI88608.1, SCI55460.1, SCI43796.1, SCI43772.1, SCI95270.1